1965571.0 (lanl/friendlyNets): Histidine metabolism
Organism: Erysipelatoclostridium sp. An173
10 reactions and 10 genes.
The model file names no subsystems; reactions are grouped by the subsystem or pathway that their identifiers have in BiGG, VMH, KEGG or MetaCyc, so a group may be only a fragment of its pathway.

1. 5-Amino-2-oxopentanoate:2-oxoglutarate aminotransferase, EC 2.6.1.9
   2-Oxoglutarate + L-histidinol-phosphate <-> imidazole acetol-phosphate + L-Glutamate  (cytosol)
   Genes: WP_087373782.1

2. 1-(5-phospho-D-ribosyl)-ATP:diphosphate phospho-alpha-D-ribosyl-transferase, EC 2.4.2.17
   ATP + PRPP -> Phosphoribosyl-ATP + PPi + H+  (cytosol)
   Genes: WP_239404241.1 or WP_087302748.1

3. Phosphoribosyl-ATP pyrophosphohydrolase, EC 3.6.1.31
   H2O + Phosphoribosyl-ATP -> PPi + 2 H+ + Phosphoribosyl-AMP  (cytosol)
   Genes: WP_087371867.1

4. 1-(5-phospho-D-ribosyl)-AMP 1,6-hydrolase, EC 3.5.4.19
   Phosphoribosyl-AMP + H2O <-> phosphoribosylformiminoaicar-phosphate  (cytosol)
   Genes: WP_087371867.1

5. N-(5'-Phospho-D-ribosylformimino)-5-amino-1- (5''-phospho-D-ribosyl)-4-imidazolecarboxamide ketol-isomerase, EC 5.3.1.16
   H+ + phosphoribosylformiminoaicar-phosphate <-> phosphoribulosylformimino-AICAR-phosphate  (cytosol)
   Genes: WP_087371864.1

6. Imidazole-glycerol-3-phosphate synthase, EC 2.4.2.-, 4.1.3.-, 4.3.2.10
   L-Glutamine + phosphoribulosylformimino-AICAR-phosphate -> D-erythro-imidazol-glycerol-phosphate + L-Glutamate + 2 H+ + AICAR  (cytosol)
   Genes: WP_087302738.1 or WP_087371860.1

7. D-erythro-1-(Imidazol-4-yl)glycerol 3-phosphate hydro-lyase, EC 4.2.1.19
   D-erythro-imidazol-glycerol-phosphate -> H2O + imidazole acetol-phosphate  (cytosol)
   Genes: WP_087302744.1

8. L-Histidinol-phosphate phosphohydrolase, EC 3.1.3.15
   H2O + L-histidinol-phosphate -> L-Histidinol + Phosphate  (cytosol)
   Genes: WP_087374048.1

9. L-Histidinol:NAD+ oxidoreductase, EC 1.1.1.23
   NAD + L-Histidinol <-> L-Histidinal + NADH + H+  (cytosol)
   Genes: WP_087302746.1

10. L-Histidinal:NAD+ oxidoreductase, EC 1.1.1.23
   H2O + NAD + L-Histidinal -> L-Histidine + NADH + 2 H+  (cytosol)
   Genes: WP_087302746.1

Genes: WP_087373782.1, WP_239404241.1, WP_087302748.1, WP_087374048.1, WP_087302746.1, WP_087371867.1, WP_087371864.1, WP_087302738.1, WP_087371860.1, WP_087302744.1